1689.0 (lanl/friendlyNets): genome-scale metabolic model of Bifidobacterium dentium
File 1689.0.xml in the GitHub repository lanl/friendlyNets.

The model has 894 reactions, 855 metabolites and 624 genes. Metabolites by compartment: cytosol 785, extracellular space 70.
The model file names no subsystems; reactions are grouped by the subsystem or pathway that their identifiers have in BiGG, VMH, KEGG or MetaCyc, so a group may be only a fragment of its pathway.

Subsystems (reactions, genes):
- Reactions with no subsystem: 187, 171
- Transport: 81, 122
- Exchange and demand reactions: 73, 0
- Purine metabolism: 53, 35
- Pyrimidine metabolism: 42, 26
- Fatty acid biosynthesis: 24, 6
- Glycine, serine and threonine metabolism: 22, 26
- Phenylalanine, tyrosine and tryptophan biosynthesis: 18, 15
- Arginine and proline metabolism: 17, 11
- Alanine, aspartate and glutamate metabolism: 17, 24
- Pantothenate and CoA biosynthesis: 15, 9
- Cysteine and methionine metabolism: 14, 14
- Nicotinate and nicotinamide metabolism: 14, 12
- Porphyrin and chlorophyll metabolism: 14, 1
- Folate biosynthesis: 13, 7
- Terpenoid backbone biosynthesis: 13, 7
- Pentose phosphate pathway: 13, 16
- Lysine biosynthesis: 12, 9
- Galactose metabolism: 12, 14
- Starch and sucrose metabolism: 11, 29
- Valine, leucine and isoleucine biosynthesis: 11, 10
- Glycolysis / Gluconeogenesis: 11, 14
- Ubiquinone and other terpenoid-quinone biosynthesis: 11, 5
- Histidine metabolism: 10, 9
- Pentose and glucuronate interconversions: 9, 8
- Thiamine metabolism: 9, 7
- Amino sugar and nucleotide sugar metabolism: 9, 6
- Peptidoglycan biosynthesis: 8, 7
- One carbon pool by folate: 8, 6
- Streptomycin biosynthesis: 6, 6
- Citrate cycle (TCA cycle): 6, 5
- Vitamin B6 metabolism: 6, 5
- Fructose and mannose metabolism: 5, 3
- Valine, leucine and isoleucine degradation: 5, 3
- Glycerophospholipid metabolism: 5, 2
- Propanoate metabolism: 5, 6
- Glyoxylate and dicarboxylate metabolism: 5, 2
- superpathway of chorismate metabolism: 4, 2
- Methane metabolism: 4, 4
- Glycerolipid metabolism: 3, 4
- Phenylalanine metabolism: 3, 8
- Carbon fixation in photosynthetic organisms: 3, 3
- Pyruvate metabolism: 3, 3
- Biotin metabolism: 3, 1
- Butanoate metabolism: 3, 6
- D-Glutamine and D-glutamate metabolism: 3, 3
- Tyrosine metabolism: 3, 1
- 6-hydroxymethyl-dihydropterin diphosphate biosynthesis II (Methanocaldococcus): 3, 0
- ubiquinol-8 biosynthesis (eukaryotic): 3, 0
- glycine biosynthesis II: 3, 0
- Taurine and hypotaurine metabolism: 2, 2
- Inositol phosphate metabolism: 2, 1
- Fatty Acid Degradation: 2, 2
- Riboflavin metabolism: 2, 1
- Lipoic acid metabolism: 2, 1
- Nitrogen metabolism: 2, 1
- ATP biosynthesis: 2, 8
- D-Alanine metabolism: 2, 3
- Fatty acid elongation: 2, 2
- long-chain fatty acid activation: 2, 4
- thiazole biosynthesis II (aerobic bacteria): 2, 2
- L-methionine biosynthesis I: 2, 0
- S-adenosyl-L-methionine cycle I: 1, 1
- (aminomethyl)phosphonate degradation: 1, 1
- 2-deoxy-D-glucose 6-phosphate degradation: 1, 1
- sporopollenin precursors biosynthesis: 1, 1
- L-lysine biosynthesis I: 1, 1
- glycerol degradation I: 1, 1
- 1,3-propanediol biosynthesis (engineered): 1, 3
- Aminoacyl-tRNA biosynthesis: 1, 1
- glycerol degradation V: 1, 1
- Glutathione metabolism: 1, 2
- heterolactic fermentation: 1, 2
- Biosynthesis of unsaturated fatty acids: 1, 1
- Sulfur metabolism: 1, 1
- oxalate degradation II: 1, 1
- enterobacterial common antigen biosynthesis: 1, 1
- aerobic respiration I (cytochrome c): 1, 2
- Benzoate degradation: 1, 2
- Aminobenzoate degradation: 1, 2
- superpathway of histidine, purine, and pyrimidine biosynthesis: 1, 1
- superpathway of purine nucleotides de novo biosynthesis II: 1, 1
- pentose phosphate pathway (oxidative branch) I: 1, 1
- thiamine diphosphate biosynthesis I (E. coli): 1, 1
- base-degraded thiamine salvage: 1, 2
- pyruvate fermentation to acetate and lactate I: 1, 1
- methylerythritol phosphate pathway I: 1, 1
- glucosylglycerate biosynthesis I: 1, 1
- glycogen degradation I: 1, 1
- Lysine degradation: 1, 0
- Tryptophan metabolism: 1, 0
- L-lysine degradation VII: 1, 0
- poly(ribitol phosphate) wall teichoic acid biosynthesis I (B. subtilis): 1, 0
- rubber biosynthesis: 1, 0
- beta-Alanine metabolism: 1, 0
- trehalose biosynthesis I: 1, 0
- L-cysteine degradation II: 1, 0

Biomass reaction biomass: 0.00719528 Siroheme + 0.00719528 Calomide + 0.0251172 Phosphatidylglycerol dioctadecanoyl + 0.00309563 Stearoyllipoteichoic acid (n=24), linked, unsubstituted + 0.00719528 Sulfate + 0.00309563 Stearoyllipoteichoic acid (n=24), linked, glucose substituted + 0.0251172 phosphatidylethanolamine dioctadecanoyl + 0.00719528 Fe2+ + 0.00719528 Heme + 0.00719528 Putrescine + 0.0251172 Stearoylcardiolipin (B. subtilis) + 0.00719528 Spermidine + 0.00309563 Stearoyllipoteichoic acid (n=24), linked, N-acetyl-D-glucosamine + 0.00309563 tcam + 0.00719528 Ca2+ + 0.00309563 Stearoyllipoteichoic acid (n=24), linked, D-alanine substituted + 0.00719528 2-Demethylmenaquinone 8 + 0.0116907 dGTP + 0.00719528 S-Adenosyl-L-methionine + 0.409331 Glycine + 0.176189 L-Phenylalanine + RNA transcription + Protein biosynthesis + 0.161028 L-Proline + 0.00719528 Mn2+ + 0.00719528 Tetrahydrofolate + 0.00719528 FAD + 0.0544956 L-Tryptophan + 0.0151845 TTP + 0.0424026 GTP + 0.00309563 glycerol teichoic acid (n=45), linked, unsubstituted + 0.11104 L-Tyrosine + 0.186842 L-Threonine + 0.267561 L-Alanine + 0.0261242 CTP + 0.261005 L-Glutamine + 41.2914 ATP + 0.00719528 NADP + 0.056954 L-Cysteine + 0.00719528 BIOT + 0.193398 L-Arginine + 0.34746 L-Leucine + 0.00719528 UDP-N-acetylglucosamine + 0.00719528 CoA + 0.00719528 ACP + 0.148326 L-Aspartate + 0.00719528 TPP + 0.00309563 glycerol teichoic acid (n=45), linked, D-ala substituted + 0.00719528 Mg + 0.00309563 Bactoprenyl diphosphate + 0.00719528 NAD + DNA replication + 0.261005 L-Glutamate + 0.00309563 Peptidoglycan polymer (n subunits) + 0.0151845 dATP + 0.00719528 FMN + 0.00719528 K+ + 0.216753 L-Serine + 0.00719528 GSH + 0.00719528 Zn2+ + 0.00719528 Menaquinone 8 + 0.307716 L-Valine + 0.148326 L-Asparagine + 41.257 H+ + 0.0819482 L-Histidine + 0.113498 L-Methionine + 0.00719528 Cl- + 0.0116907 dCTP + 0.00719528 Riboflavin + 0.270429 L-Isoleucine + 0.0282247 UTP + 0.00719528 5-Methyltetrahydrofolate + 0.00719528 fe3 + 0.323695 L-Lysine + 0.00719528 10-Formyltetrahydrofolate + 0.00309563 glycerol teichoic acid (n=45), linked, glucose substituted + 0.00719528 Ubiquinone-8 + 0.00719528 Co2+ + 0.00719528 Cu2+ + 0.00719528 Pyridoxal phosphate => 0.00719528 Cobinamide + 0.00719528 Dimethylbenzimidazole + Biomass + 41.2498 Phosphate + 0.00719528 apo-ACP + 41.257 ADP + 0.0123825 Peptidoglycan polymer (n-1 subunits) + 45.354 H2O + 0.184897 PPi